# Metabolic pathways - Labrenzia sp. CP4 (part 1 of 9)
KEGG pathway lap01100
Organism: Labrenzia sp. CP4 (Prokaryotes > Bacteria > Alphaproteobacteria > Labrenzia)
The steps and any description are KEGG's general ones. This genome's genes are matched to them by orthology.
Only part of this genome's gene assignments is listed here.
Class: Pathway map

Fatty acid biosynthesis, elongation (module M00083, complete in this genome)
1. Acetyl-[acyl-carrier protein] + Malonyl-[acyl-carrier protein] <=> Acetoacetyl-[acp]. Acetyl-[acyl-carrier protein] + Malonyl-[acyl-carrier protein] <=> Acetoacetyl-[acp] + CO2 + Acyl-carrier protein (R04355, EC 2.3.1.179, 2.3.1.41). Catalysed by 3-oxoacyl-[acyl-carrier-protein] synthase I: ACP90_00770; 3-oxoacyl-[acyl-carrier-protein] synthase II: ACP90_17240, ACP90_19960.
2. Acetoacetyl-[acp] <=> (3R)-3-Hydroxybutanoyl-[acyl-carrier protein]. (3R)-3-Hydroxybutanoyl-[acyl-carrier protein] + NADP+ <=> Acetoacetyl-[acp] + NADPH + H+ (R04533, EC 1.1.1.100). Catalysed by 3-oxoacyl-[acyl-carrier protein] reductase: ACP90_01860, ACP90_10050, ACP90_17250, fabG (ACP90_18635), ACP90_19090.
3. (3R)-3-Hydroxybutanoyl-[acyl-carrier protein] <=> But-2-enoyl-[acyl-carrier protein]. (3R)-3-Hydroxybutanoyl-[acyl-carrier protein] <=> But-2-enoyl-[acyl-carrier protein] + H2O (R04428, EC 4.2.1.59). Catalysed by 3-hydroxyacyl-[acyl-carrier protein] dehydratase / trans-2-decenoyl-[acyl-carrier protein] isomerase: ACP90_00765; 3-hydroxyacyl-[acyl-carrier-protein] dehydratase: ACP90_13880.
4. But-2-enoyl-[acyl-carrier protein] <=> Butyryl-[acp]. Butyryl-[acp] + NAD+ <=> But-2-enoyl-[acyl-carrier protein] + NADH + H+ (R04429, EC 1.3.1.9). Catalysed by enoyl-[acyl-carrier protein] reductase I: ACP90_00775, ACP90_20020, ACP90_22240. Alternatively: Butyryl-[acp] + NADP+ <=> But-2-enoyl-[acyl-carrier protein] + NADPH + H+ (R04430, EC 1.3.1.10). Catalysed by enoyl-[acyl-carrier protein] reductase I: ACP90_00775, ACP90_20020, ACP90_22240.
5. Butyryl-[acp] + Malonyl-[acyl-carrier protein] <=> 3-Oxohexanoyl-[acp]. Butyryl-[acp] + Malonyl-[acyl-carrier protein] <=> 3-Oxohexanoyl-[acp] + CO2 + Acyl-carrier protein (R04952, EC 2.3.1.179, 2.3.1.41). Catalysed by 3-oxoacyl-[acyl-carrier-protein] synthase I: ACP90_00770; 3-oxoacyl-[acyl-carrier-protein] synthase II: ACP90_17240, ACP90_19960.
6. 3-Oxohexanoyl-[acp] <=> (3R)-3-Hydroxyhexanoyl-[acyl-carrier protein]. (3R)-3-Hydroxyhexanoyl-[acyl-carrier protein] + NADP+ <=> 3-Oxohexanoyl-[acp] + NADPH + H+ (R04953, EC 1.1.1.100). Catalysed by 3-oxoacyl-[acyl-carrier protein] reductase: ACP90_01860, ACP90_10050, ACP90_17250, fabG, ACP90_19090.
7. (3R)-3-Hydroxyhexanoyl-[acyl-carrier protein] <=> trans-Hex-2-enoyl-[acp]. (3R)-3-Hydroxyhexanoyl-[acyl-carrier protein] <=> trans-Hex-2-enoyl-[acp] + H2O (R04954, EC 4.2.1.59). Catalysed by 3-hydroxyacyl-[acyl-carrier protein] dehydratase / trans-2-decenoyl-[acyl-carrier protein] isomerase: ACP90_00765; 3-hydroxyacyl-[acyl-carrier-protein] dehydratase: ACP90_13880.
8. trans-Hex-2-enoyl-[acp] <=> Hexanoyl-[acp]. Hexanoyl-[acp] + NAD+ <=> trans-Hex-2-enoyl-[acp] + NADH + H+ (R04955, EC 1.3.1.9). Catalysed by enoyl-[acyl-carrier protein] reductase I: ACP90_00775, ACP90_20020, ACP90_22240. Alternatively: Hexanoyl-[acp] + NADP+ <=> trans-Hex-2-enoyl-[acp] + NADPH + H+ (R04956, EC 1.3.1.10). Catalysed by enoyl-[acyl-carrier protein] reductase I: ACP90_00775, ACP90_20020, ACP90_22240.
9. Hexanoyl-[acp] + Malonyl-[acyl-carrier protein] <=> 3-Oxooctanoyl-[acp]. Hexanoyl-[acp] + Malonyl-[acyl-carrier protein] <=> 3-Oxooctanoyl-[acp] + CO2 + Acyl-carrier protein (R04957, EC 2.3.1.179, 2.3.1.41). Catalysed by 3-oxoacyl-[acyl-carrier-protein] synthase I: ACP90_00770; 3-oxoacyl-[acyl-carrier-protein] synthase II: ACP90_17240, ACP90_19960.
10. 3-Oxooctanoyl-[acp] <=> (3R)-3-Hydroxyoctanoyl-[acyl-carrier protein]. (3R)-3-Hydroxyoctanoyl-[acyl-carrier protein] + NADP+ <=> 3-Oxooctanoyl-[acp] + NADPH + H+ (R04536, EC 1.1.1.100). Catalysed by 3-oxoacyl-[acyl-carrier protein] reductase: ACP90_01860, ACP90_10050, ACP90_17250, fabG, ACP90_19090.
11. (3R)-3-Hydroxyoctanoyl-[acyl-carrier protein] <=> trans-Oct-2-enoyl-[acp]. (3R)-3-Hydroxyoctanoyl-[acyl-carrier protein] <=> trans-Oct-2-enoyl-[acp] + H2O (R04537, EC 4.2.1.59). Catalysed by 3-hydroxyacyl-[acyl-carrier protein] dehydratase / trans-2-decenoyl-[acyl-carrier protein] isomerase: ACP90_00765; 3-hydroxyacyl-[acyl-carrier-protein] dehydratase: ACP90_13880.
12. trans-Oct-2-enoyl-[acp] <=> Octanoyl-[acp]. Octanoyl-[acp] + NAD+ <=> trans-Oct-2-enoyl-[acp] + NADH + H+ (R04958, EC 1.3.1.9). Catalysed by enoyl-[acyl-carrier protein] reductase I: ACP90_00775, ACP90_20020, ACP90_22240. Alternatively: Octanoyl-[acp] + NADP+ <=> trans-Oct-2-enoyl-[acp] + NADPH + H+ (R04959, EC 1.3.1.10). Catalysed by enoyl-[acyl-carrier protein] reductase I: ACP90_00775, ACP90_20020, ACP90_22240.
13. Octanoyl-[acp] + Malonyl-[acyl-carrier protein] <=> 3-Oxodecanoyl-[acp]. Octanoyl-[acp] + Malonyl-[acyl-carrier protein] <=> 3-Oxodecanoyl-[acp] + CO2 + Acyl-carrier protein (R04960, EC 2.3.1.179, 2.3.1.41). Catalysed by 3-oxoacyl-[acyl-carrier-protein] synthase I: ACP90_00770; 3-oxoacyl-[acyl-carrier-protein] synthase II: ACP90_17240, ACP90_19960.
14. 3-Oxodecanoyl-[acp] <=> (3R)-3-Hydroxydecanoyl-[acyl-carrier protein]. (3R)-3-Hydroxydecanoyl-[acyl-carrier protein] + NADP+ <=> 3-Oxodecanoyl-[acp] + NADPH (R04534, EC 1.1.1.100). Catalysed by 3-oxoacyl-[acyl-carrier protein] reductase: ACP90_01860, ACP90_10050, ACP90_17250, fabG, ACP90_19090.
15. (3R)-3-Hydroxydecanoyl-[acyl-carrier protein] <=> trans-Dec-2-enoyl-[acp]. (3R)-3-Hydroxydecanoyl-[acyl-carrier protein] <=> trans-Dec-2-enoyl-[acp] + H2O (R04535, EC 4.2.1.59). Catalysed by 3-hydroxyacyl-[acyl-carrier protein] dehydratase / trans-2-decenoyl-[acyl-carrier protein] isomerase: ACP90_00765; 3-hydroxyacyl-[acyl-carrier-protein] dehydratase: ACP90_13880.
16. trans-Dec-2-enoyl-[acp] <=> Decanoyl-[acp]. Decanoyl-[acp] + NAD+ <=> trans-Dec-2-enoyl-[acp] + NADH + H+ (R04961, EC 1.3.1.9). Catalysed by enoyl-[acyl-carrier protein] reductase I: ACP90_00775, ACP90_20020, ACP90_22240. Alternatively: Decanoyl-[acp] + NADP+ <=> trans-Dec-2-enoyl-[acp] + NADPH + H+ (R04962, EC 1.3.1.10). Catalysed by enoyl-[acyl-carrier protein] reductase I: ACP90_00775, ACP90_20020, ACP90_22240.
17. Decanoyl-[acp] + Malonyl-[acyl-carrier protein] <=> 3-Oxododecanoyl-[acp]. Decanoyl-[acp] + Malonyl-[acyl-carrier protein] <=> 3-Oxododecanoyl-[acp] + CO2 + Acyl-carrier protein (R04963, EC 2.3.1.179, 2.3.1.41). Catalysed by 3-oxoacyl-[acyl-carrier-protein] synthase I: ACP90_00770; 3-oxoacyl-[acyl-carrier-protein] synthase II: ACP90_17240, ACP90_19960.
18. 3-Oxododecanoyl-[acp] <=> (3R)-3-Hydroxydodecanoyl-[acyl-carrier protein]. (3R)-3-Hydroxydodecanoyl-[acyl-carrier protein] + NADP+ <=> 3-Oxododecanoyl-[acp] + NADPH + H+ (R04964, EC 1.1.1.100). Catalysed by 3-oxoacyl-[acyl-carrier protein] reductase: ACP90_01860, ACP90_10050, ACP90_17250, fabG, ACP90_19090.
19. (3R)-3-Hydroxydodecanoyl-[acyl-carrier protein] <=> trans-Dodec-2-enoyl-[acp]. (3R)-3-Hydroxydodecanoyl-[acyl-carrier protein] <=> trans-Dodec-2-enoyl-[acp] + H2O (R04965, EC 4.2.1.59). Catalysed by 3-hydroxyacyl-[acyl-carrier protein] dehydratase / trans-2-decenoyl-[acyl-carrier protein] isomerase: ACP90_00765; 3-hydroxyacyl-[acyl-carrier-protein] dehydratase: ACP90_13880.
20. trans-Dodec-2-enoyl-[acp] <=> Dodecanoyl-[acyl-carrier protein]. Dodecanoyl-[acyl-carrier protein] + NAD+ <=> trans-Dodec-2-enoyl-[acp] + NADH + H+ (R04724, EC 1.3.1.9). Catalysed by enoyl-[acyl-carrier protein] reductase I: ACP90_00775, ACP90_20020, ACP90_22240. Alternatively: Dodecanoyl-[acyl-carrier protein] + NADP+ <=> trans-Dodec-2-enoyl-[acp] + NADPH + H+ (R04725, EC 1.3.1.10). Catalysed by enoyl-[acyl-carrier protein] reductase I: ACP90_00775, ACP90_20020, ACP90_22240.
21. Dodecanoyl-[acyl-carrier protein] + Malonyl-[acyl-carrier protein] <=> 3-Oxotetradecanoyl-[acp]. Dodecanoyl-[acyl-carrier protein] + Malonyl-[acyl-carrier protein] <=> 3-Oxotetradecanoyl-[acp] + CO2 + Acyl-carrier protein (R04726, EC 2.3.1.179, 2.3.1.41). Catalysed by 3-oxoacyl-[acyl-carrier-protein] synthase I: ACP90_00770; 3-oxoacyl-[acyl-carrier-protein] synthase II: ACP90_17240, ACP90_19960.
22. 3-Oxotetradecanoyl-[acp] <=> (3R)-3-Hydroxytetradecanoyl-[acyl-carrier protein]. (3R)-3-Hydroxytetradecanoyl-[acyl-carrier protein] + NADP+ <=> 3-Oxotetradecanoyl-[acp] + NADPH + H+ (R04566, EC 1.1.1.100). Catalysed by 3-oxoacyl-[acyl-carrier protein] reductase: ACP90_01860, ACP90_10050, ACP90_17250, fabG, ACP90_19090.
23. (3R)-3-Hydroxytetradecanoyl-[acyl-carrier protein] <=> trans-Tetradec-2-enoyl-[acp]. (3R)-3-Hydroxytetradecanoyl-[acyl-carrier protein] <=> trans-Tetradec-2-enoyl-[acp] + H2O (R04568, EC 4.2.1.59). Catalysed by 3-hydroxyacyl-[acyl-carrier protein] dehydratase / trans-2-decenoyl-[acyl-carrier protein] isomerase: ACP90_00765; 3-hydroxyacyl-[acyl-carrier-protein] dehydratase: ACP90_13880.
24. trans-Tetradec-2-enoyl-[acp] <=> Tetradecanoyl-[acp]. Tetradecanoyl-[acp] + NAD+ <=> trans-Tetradec-2-enoyl-[acp] + NADH + H+ (R04966, EC 1.3.1.9). Catalysed by enoyl-[acyl-carrier protein] reductase I: ACP90_00775, ACP90_20020, ACP90_22240. Alternatively: Tetradecanoyl-[acp] + NADP+ <=> trans-Tetradec-2-enoyl-[acp] + NADPH + H+ (R04967, EC 1.3.1.10). Catalysed by enoyl-[acyl-carrier protein] reductase I: ACP90_00775, ACP90_20020, ACP90_22240.
25. Tetradecanoyl-[acp] + Malonyl-[acyl-carrier protein] <=> 3-Oxohexadecanoyl-[acp]. Tetradecanoyl-[acp] + Malonyl-[acyl-carrier protein] <=> 3-Oxohexadecanoyl-[acp] + CO2 + Acyl-carrier protein (R04968, EC 2.3.1.179, 2.3.1.41). Catalysed by 3-oxoacyl-[acyl-carrier-protein] synthase I: ACP90_00770; 3-oxoacyl-[acyl-carrier-protein] synthase II: ACP90_17240, ACP90_19960.
26. 3-Oxohexadecanoyl-[acp] <=> (3R)-3-Hydroxypalmitoyl-[acyl-carrier protein]. (3R)-3-Hydroxypalmitoyl-[acyl-carrier protein] + NADP+ <=> 3-Oxohexadecanoyl-[acp] + NADPH + H+ (R04543, EC 1.1.1.100). Catalysed by 3-oxoacyl-[acyl-carrier protein] reductase: ACP90_01860, ACP90_10050, ACP90_17250, fabG, ACP90_19090.
27. (3R)-3-Hydroxypalmitoyl-[acyl-carrier protein] <=> trans-Hexadec-2-enoyl-[acp]. (3R)-3-Hydroxypalmitoyl-[acyl-carrier protein] <=> trans-Hexadec-2-enoyl-[acp] + H2O (R04544, EC 4.2.1.59). Catalysed by 3-hydroxyacyl-[acyl-carrier protein] dehydratase / trans-2-decenoyl-[acyl-carrier protein] isomerase: ACP90_00765; 3-hydroxyacyl-[acyl-carrier-protein] dehydratase: ACP90_13880.
28. trans-Hexadec-2-enoyl-[acp] <=> Hexadecanoyl-[acp]. Hexadecanoyl-[acp] + NAD+ <=> trans-Hexadec-2-enoyl-[acp] + NADH + H+ (R04969, EC 1.3.1.9). Catalysed by enoyl-[acyl-carrier protein] reductase I: ACP90_00775, ACP90_20020, ACP90_22240. Alternatively: Hexadecanoyl-[acp] + NADP+ <=> trans-Hexadec-2-enoyl-[acp] + NADPH + H+ (R04970, EC 1.3.1.10). Catalysed by enoyl-[acyl-carrier protein] reductase I: ACP90_00775, ACP90_20020, ACP90_22240.

Tetrahydrofolate biosynthesis, GTP => THF (module M00126, complete in this genome)
1. GTP <=> Formamidopyrimidine nucleoside triphosphate. GTP + H2O <=> Formamidopyrimidine nucleoside triphosphate (R00428, EC 3.5.4.16). Catalysed by GTP cyclohydrolase IA: ACP90_12255.
2. Formamidopyrimidine nucleoside triphosphate <=> 2,5-Diaminopyrimidine nucleoside triphosphate. Formamidopyrimidine nucleoside triphosphate + H2O <=> 2,5-Diaminopyrimidine nucleoside triphosphate + Formate (R05046, EC 3.5.4.16). Catalysed by GTP cyclohydrolase IA: ACP90_12255.
3. 2,5-Diaminopyrimidine nucleoside triphosphate <=> 2,5-Diamino-6-(5'-triphosphoryl-3',4'-trihydroxy-2'-oxopentyl)-amino-4-oxopyrimidine (R05048, EC 3.5.4.16). Catalysed by GTP cyclohydrolase IA: ACP90_12255.
4. 2,5-Diamino-6-(5'-triphosphoryl-3',4'-trihydroxy-2'-oxopentyl)-amino-4-oxopyrimidine <=> 7,8-Dihydroneopterin 3'-triphosphate. 7,8-Dihydroneopterin 3'-triphosphate + H2O <=> 2,5-Diamino-6-(5'-triphosphoryl-3',4'-trihydroxy-2'-oxopentyl)-amino-4-oxopyrimidine (R04639, EC 3.5.4.16). Catalysed by GTP cyclohydrolase IA: ACP90_12255.
5. 7,8-Dihydroneopterin 3'-triphosphate <=> Dihydroneopterin phosphate. Reaction R04638.
6. Dihydroneopterin phosphate <=> 7,8-Dihydroneopterin. Reaction R04621.
  Alternative to steps 5-6: 7,8-Dihydroneopterin 3'-triphosphate <=> 7,8-Dihydroneopterin. 7,8-Dihydroneopterin 3'-triphosphate + 3 H2O <=> 7,8-Dihydroneopterin + 3 Orthophosphate (R04620, EC 3.1.3.1). Catalysed by alkaline phosphatase: ACP90_05345; alkaline phosphatase D: ACP90_02660.
7. 7,8-Dihydroneopterin <=> 6-(Hydroxymethyl)-7,8-dihydropterin. 7,8-Dihydroneopterin <=> Glycolaldehyde + 6-(Hydroxymethyl)-7,8-dihydropterin (R03504, EC 4.1.2.25). Catalysed by 7,8-dihydroneopterin aldolase/epimerase/oxygenase: ACP90_03900.
8. 6-(Hydroxymethyl)-7,8-dihydropterin <=> 6-Hydroxymethyl-7,8-dihydropterin diphosphate. ATP + 6-(Hydroxymethyl)-7,8-dihydropterin <=> AMP + 6-Hydroxymethyl-7,8-dihydropterin diphosphate (R03503, EC 2.7.6.3). Catalysed by 2-amino-4-hydroxy-6-hydroxymethyldihydropteridine diphosphokinase: ACP90_02670.
9. From the product of step 7: 6-(Hydroxymethyl)-7,8-dihydropterin <=> Dihydropteroate. 6-(Hydroxymethyl)-7,8-dihydropterin + 4-Aminobenzoate <=> Dihydropteroate + H2O (R03066, EC 2.5.1.15). Catalysed by dihydropteroate synthase: ACP90_02665, ACP90_03905.
10. From the product of step 8: 6-Hydroxymethyl-7,8-dihydropterin diphosphate <=> Dihydropteroate. 6-Hydroxymethyl-7,8-dihydropterin diphosphate + 4-Aminobenzoate <=> Diphosphate + Dihydropteroate (R03067, EC 2.5.1.15). Catalysed by dihydropteroate synthase: ACP90_02665, ACP90_03905.
11. Dihydropteroate <=> Dihydrofolate. ATP + Dihydropteroate + L-Glutamate <=> ADP + Orthophosphate + Dihydrofolate (R02237, EC 6.3.2.12, 6.3.2.17). Catalysed by dihydrofolate synthase / folylpolyglutamate synthase: ACP90_00690.
12. Dihydrofolate <=> Tetrahydrofolate. Tetrahydrofolate + NAD+ <=> Dihydrofolate + NADH + H+ (R00936, EC 1.5.1.3). Catalysed by dihydrofolate reductase: ACP90_09455. Alternatively: Tetrahydrofolate + NADP+ <=> Dihydrofolate + NADPH + H+ (R00939, EC 1.5.1.3). Catalysed by dihydrofolate reductase: ACP90_09455.

Citrate cycle (TCA cycle, Krebs cycle) (module M00009, complete in this genome)
1. Acetyl-CoA + Oxaloacetate <=> Citrate. Citrate + CoA <=> Acetyl-CoA + H2O + Oxaloacetate (R00351, EC 2.3.3.1). Catalysed by citrate synthase: ACP90_00215, ACP90_00220, gltA (ACP90_13920).
2. Citrate <=> Isocitrate. Citrate <=> cis-Aconitate + H2O (R01325, EC 4.2.1.3). Catalysed by aconitate hydratase: ACP90_02310; aconitate hydratase 2 / 2-methylisocitrate dehydratase: ACP90_02315. Then: Isocitrate <=> cis-Aconitate + H2O (R01900, EC 4.2.1.3). Catalysed by aconitate hydratase: ACP90_02310; aconitate hydratase 2 / 2-methylisocitrate dehydratase: ACP90_02315. Alternatively: Citrate <=> Isocitrate (R01324, EC 4.2.1.3). Catalysed by aconitate hydratase: ACP90_02310; aconitate hydratase 2 / 2-methylisocitrate dehydratase: ACP90_02315.
3. Isocitrate <=> 2-Oxoglutarate. Isocitrate + NADP+ <=> Oxalosuccinate + NADPH + H+ (R01899, EC 1.1.1.42). Catalysed by isocitrate dehydrogenase: ACP90_10870, ACP90_10945. Then: Oxalosuccinate <=> 2-Oxoglutarate + CO2 (R00268, EC 1.1.1.42). Catalysed by isocitrate dehydrogenase: ACP90_10870, ACP90_10945. Alternatively: Isocitrate + NADP+ <=> 2-Oxoglutarate + CO2 + NADPH + H+ (R00267, EC 1.1.1.42). Catalysed by isocitrate dehydrogenase: ACP90_10870, ACP90_10945.
4. 2-Oxoglutarate + Enzyme N6-(lipoyl)lysine => [Dihydrolipoyllysine-residue succinyltransferase] S-succinyldihydrolipoyllysine. 2-Oxoglutarate + Thiamin diphosphate <=> 3-Carboxy-1-hydroxypropyl-ThPP + CO2 (R00621, EC 1.2.4.2). Catalysed by 2-oxoglutarate dehydrogenase E1 component: sucA (ACP90_25630). Then: 3-Carboxy-1-hydroxypropyl-ThPP + Enzyme N6-(lipoyl)lysine <=> [Dihydrolipoyllysine-residue succinyltransferase] S-succinyldihydrolipoyllysine + Thiamin diphosphate (R03316, EC 1.2.4.2). Catalysed by 2-oxoglutarate dehydrogenase E1 component: sucA. Alternatively: 2-Oxoglutarate + Enzyme N6-(lipoyl)lysine <=> [Dihydrolipoyllysine-residue succinyltransferase] S-succinyldihydrolipoyllysine + CO2 (R01700, EC 1.2.4.2). Catalysed by 2-oxoglutarate dehydrogenase E1 component: sucA.
5. [Dihydrolipoyllysine-residue succinyltransferase] S-succinyldihydrolipoyllysine => Succinyl-CoA + Enzyme N6-(dihydrolipoyl)lysine. Succinyl-CoA + Enzyme N6-(dihydrolipoyl)lysine <=> CoA + [Dihydrolipoyllysine-residue succinyltransferase] S-succinyldihydrolipoyllysine (R02570, EC 2.3.1.61). Catalysed by 2-oxoglutarate dehydrogenase E2 component (dihydrolipoamide succinyltransferase): ACP90_25625.
6. Enzyme N6-(dihydrolipoyl)lysine <=> Enzyme N6-(lipoyl)lysine. Enzyme N6-(dihydrolipoyl)lysine + NAD+ <=> Enzyme N6-(lipoyl)lysine + NADH + H+ (R07618, EC 1.8.1.4). Catalysed by dihydrolipoyl dehydrogenase: ACP90_14370, ACP90_25605.
7. Succinyl-CoA <=> Succinate. ATP + Succinate + CoA <=> ADP + Orthophosphate + Succinyl-CoA (R00405, EC 6.2.1.5). Catalysed by succinyl-CoA synthetase alpha subunit: ACP90_25635; succinyl-CoA synthetase beta subunit: sucC (ACP90_25645).
8. Succinate <=> Fumarate. Quinone + Succinate <=> Hydroquinone + Fumarate (R02164, EC 1.3.5.1). Catalysed by succinate dehydrogenase flavoprotein subunit: ACP90_25745; succinate dehydrogenase iron-sulfur subunit: ACP90_25735; succinate dehydrogenase cytochrome b subunit: ACP90_25755; succinate dehydrogenase membrane anchor subunit: ACP90_25750.
9. Fumarate <=> (S)-Malate. (S)-Malate <=> Fumarate + H2O (R01082, EC 4.2.1.2). Catalysed by fumarate hydratase, class I: ACP90_16245; fumarate hydratase, class II: fumC (ACP90_13955).
10. (S)-Malate <=> Oxaloacetate. (S)-Malate + NAD+ <=> Oxaloacetate + NADH + H+ (R00342, EC 1.1.1.37). Catalysed by malate dehydrogenase: ACP90_25650.

Valine/isoleucine biosynthesis, pyruvate => valine / 2-oxobutanoate => isoleucine (module M00019, complete in this genome)
1. Pyruvate <=> (S)-2-Acetolactate. (S)-2-Acetolactate + CO2 <=> 2 Pyruvate (R00226, EC 2.2.1.6). Catalysed by acetolactate synthase I/II/III large subunit: ACP90_08720, ACP90_09775, ACP90_23585, ACP90_23605, ACP90_24865; acetolactate synthase I/III small subunit: ACP90_09770.
2. (S)-2-Acetolactate <=> 3-Hydroxy-3-methyl-2-oxobutanoic acid (R05071, EC 1.1.1.86). Catalysed by ketol-acid reductoisomerase: ACP90_09595.
3. 3-Hydroxy-3-methyl-2-oxobutanoic acid => (R)-2,3-Dihydroxy-3-methylbutanoate. (R)-2,3-Dihydroxy-3-methylbutanoate + NADP+ <=> 3-Hydroxy-3-methyl-2-oxobutanoic acid + NADPH + H+ (R04440, EC 1.1.1.86). Catalysed by ketol-acid reductoisomerase: ACP90_09595.
  Alternative to steps 2-3: (S)-2-Acetolactate => (R)-2,3-Dihydroxy-3-methylbutanoate. (R)-2,3-Dihydroxy-3-methylbutanoate + NADP+ <=> (S)-2-Acetolactate + NADPH + H+ (R04439, EC 1.1.1.86). Catalysed by ketol-acid reductoisomerase: ACP90_09595.
4. (R)-2,3-Dihydroxy-3-methylbutanoate <=> 3-Methyl-2-oxobutanoic acid. (R)-2,3-Dihydroxy-3-methylbutanoate <=> 3-Methyl-2-oxobutanoic acid + H2O (R04441, EC 4.2.1.9). Catalysed by dihydroxy-acid dehydratase: ACP90_16700.
5. 3-Methyl-2-oxobutanoic acid <=> L-Valine. L-Valine + 2-Oxoglutarate <=> 3-Methyl-2-oxobutanoic acid + L-Glutamate (R01214, EC 2.6.1.42). Catalysed by branched-chain amino acid aminotransferase: ACP90_07470, ACP90_11715.
6. New starting compound: 2-Oxobutanoate <=> (S)-2-Aceto-2-hydroxybutanoate. Pyruvate + 2-Oxobutanoate <=> (S)-2-Aceto-2-hydroxybutanoate + CO2 (R08648, EC 2.2.1.6). Catalysed by acetolactate synthase I/II/III large subunit: ACP90_08720, ACP90_09775, ACP90_23585, ACP90_23605, ACP90_24865; acetolactate synthase I/III small subunit: ACP90_09770.
7. (S)-2-Aceto-2-hydroxybutanoate <=> (R)-3-Hydroxy-3-methyl-2-oxopentanoate (R05069, EC 1.1.1.86). Catalysed by ketol-acid reductoisomerase: ACP90_09595.
8. (R)-3-Hydroxy-3-methyl-2-oxopentanoate => (R)-2,3-Dihydroxy-3-methylpentanoate. (R)-2,3-Dihydroxy-3-methylpentanoate + NADP+ <=> (R)-3-Hydroxy-3-methyl-2-oxopentanoate + NADPH + H+ (R05068, EC 1.1.1.86). Catalysed by ketol-acid reductoisomerase: ACP90_09595.
9. (R)-2,3-Dihydroxy-3-methylpentanoate <=> (S)-3-Methyl-2-oxopentanoic acid. (R)-2,3-Dihydroxy-3-methylpentanoate <=> (S)-3-Methyl-2-oxopentanoic acid + H2O (R05070, EC 4.2.1.9). Catalysed by dihydroxy-acid dehydratase: ACP90_16700.
10. (S)-3-Methyl-2-oxopentanoic acid <=> L-Isoleucine. L-Isoleucine + 2-Oxoglutarate <=> (S)-3-Methyl-2-oxopentanoic acid + L-Glutamate (R02199, EC 2.6.1.42). Catalysed by branched-chain amino acid aminotransferase: ACP90_07470, ACP90_11715.

De novo purine biosynthesis, PRPP + glutamine => IMP (module M00048, complete in this genome)
1. 5-Phospho-alpha-D-ribose 1-diphosphate + L-Glutamine <=> 5-Phosphoribosylamine. 5-Phosphoribosylamine + Diphosphate + L-Glutamate <=> L-Glutamine + 5-Phospho-alpha-D-ribose 1-diphosphate + H2O (R01072, EC 2.4.2.14). Catalysed by amidophosphoribosyltransferase: ACP90_17300.
2. 5-Phosphoribosylamine <=> 5'-Phosphoribosylglycinamide. ATP + 5-Phosphoribosylamine + Glycine <=> ADP + Orthophosphate + 5'-Phosphoribosylglycinamide (R04144, EC 6.3.4.13). Catalysed by phosphoribosylamine---glycine ligase: ACP90_23060.
3. 5'-Phosphoribosylglycinamide <=> 5'-Phosphoribosyl-N-formylglycinamide. 10-Formyltetrahydrofolate + 5'-Phosphoribosylglycinamide <=> Tetrahydrofolate + 5'-Phosphoribosyl-N-formylglycinamide (R04325, EC 2.1.2.2). Catalysed by phosphoribosylglycinamide formyltransferase 1: ACP90_16985.
4. 5'-Phosphoribosyl-N-formylglycinamide <=> 2-(Formamido)-N1-(5'-phosphoribosyl)acetamidine. ATP + 5'-Phosphoribosyl-N-formylglycinamide + L-Glutamine + H2O <=> ADP + Orthophosphate + 2-(Formamido)-N1-(5'-phosphoribosyl)acetamidine + L-Glutamate (R04463, EC 6.3.5.3). Catalysed by phosphoribosylformylglycinamidine synthase subunit PurS: ACP90_11205; phosphoribosylformylglycinamidine synthase subunit PurQ / glutaminase: ACP90_11195; phosphoribosylformylglycinamidine synthase subunit PurL: ACP90_11145.
5. 2-(Formamido)-N1-(5'-phosphoribosyl)acetamidine <=> Aminoimidazole ribotide. ATP + 2-(Formamido)-N1-(5'-phosphoribosyl)acetamidine <=> ADP + Orthophosphate + Aminoimidazole ribotide (R04208, EC 6.3.3.1). Catalysed by phosphoribosylformylglycinamidine cyclo-ligase: ACP90_16980.
6. Aminoimidazole ribotide <=> 5-Carboxyamino-1-(5-phospho-D-ribosyl)imidazole. ATP + Aminoimidazole ribotide + HCO3- <=> ADP + Orthophosphate + 5-Carboxyamino-1-(5-phospho-D-ribosyl)imidazole (R07404, EC 6.3.4.18). Catalysed by 5-(carboxyamino)imidazole ribonucleotide synthase: ACP90_04640.
7. 5-Carboxyamino-1-(5-phospho-D-ribosyl)imidazole <=> 1-(5-Phospho-D-ribosyl)-5-amino-4-imidazolecarboxylate (R07405, EC 5.4.99.18). Catalysed by 5-(carboxyamino)imidazole ribonucleotide mutase: purE (ACP90_04645).
8. 1-(5-Phospho-D-ribosyl)-5-amino-4-imidazolecarboxylate <=> 1-(5'-Phosphoribosyl)-5-amino-4-(N-succinocarboxamide)-imidazole. ATP + 1-(5-Phospho-D-ribosyl)-5-amino-4-imidazolecarboxylate + L-Aspartate <=> ADP + Orthophosphate + 1-(5'-Phosphoribosyl)-5-amino-4-(N-succinocarboxamide)-imidazole (R04591, EC 6.3.2.6). Catalysed by phosphoribosylaminoimidazole-succinocarboxamide synthase: ACP90_11215.
9. 1-(5'-Phosphoribosyl)-5-amino-4-(N-succinocarboxamide)-imidazole <=> 1-(5'-Phosphoribosyl)-5-amino-4-imidazolecarboxamide. 1-(5'-Phosphoribosyl)-5-amino-4-(N-succinocarboxamide)-imidazole <=> Fumarate + 1-(5'-Phosphoribosyl)-5-amino-4-imidazolecarboxamide (R04559, EC 4.3.2.2). Catalysed by adenylosuccinate lyase: ACP90_11255.
10. 1-(5'-Phosphoribosyl)-5-amino-4-imidazolecarboxamide <=> 1-(5'-Phosphoribosyl)-5-formamido-4-imidazolecarboxamide. 10-Formyltetrahydrofolate + 1-(5'-Phosphoribosyl)-5-amino-4-imidazolecarboxamide <=> Tetrahydrofolate + 1-(5'-Phosphoribosyl)-5-formamido-4-imidazolecarboxamide (R04560, EC 2.1.2.3). Catalysed by phosphoribosylaminoimidazolecarboxamide formyltransferase / IMP cyclohydrolase: purH (ACP90_01330).
11. 1-(5'-Phosphoribosyl)-5-formamido-4-imidazolecarboxamide <=> IMP. IMP + H2O <=> 1-(5'-Phosphoribosyl)-5-formamido-4-imidazolecarboxamide (R01127, EC 3.5.4.10). Catalysed by phosphoribosylaminoimidazolecarboxamide formyltransferase / IMP cyclohydrolase: purH.

Histidine biosynthesis, PRPP => histidine (module M00026, complete in this genome)
1. 5-Phospho-alpha-D-ribose 1-diphosphate <=> 1-(5-Phospho-D-ribosyl)-ATP. 1-(5-Phospho-D-ribosyl)-ATP + Diphosphate <=> ATP + 5-Phospho-alpha-D-ribose 1-diphosphate (R01071, EC 2.4.2.17). Catalysed by ATP phosphoribosyltransferase: ACP90_23325.
2. 1-(5-Phospho-D-ribosyl)-ATP <=> Phosphoribosyl-AMP. 1-(5-Phospho-D-ribosyl)-ATP + H2O <=> Phosphoribosyl-AMP + Diphosphate (R04035, EC 3.6.1.31). Catalysed by phosphoribosyl-ATP pyrophosphohydrolase: ACP90_00615.
3. Phosphoribosyl-AMP <=> 5-(5-Phospho-D-ribosylaminoformimino)-1-(5-phosphoribosyl)-imidazole-4-carboxamide. Phosphoribosyl-AMP + H2O <=> 5-(5-Phospho-D-ribosylaminoformimino)-1-(5-phosphoribosyl)-imidazole-4-carboxamide (R04037, EC 3.5.4.19). Catalysed by phosphoribosyl-AMP cyclohydrolase: ACP90_12250.
4. 5-(5-Phospho-D-ribosylaminoformimino)-1-(5-phosphoribosyl)-imidazole-4-carboxamide <=> N-(5'-Phospho-D-1'-ribulosylformimino)-5-amino-1-(5''-phospho-D-ribosyl)-4-imidazolecarboxamide (R04640, EC 5.3.1.16). Catalysed by phosphoribosylformimino-5-aminoimidazole carboxamide ribotide isomerase: ACP90_00625.
5. N-(5'-Phospho-D-1'-ribulosylformimino)-5-amino-1-(5''-phospho-D-ribosyl)-4-imidazolecarboxamide <=> D-erythro-1-(Imidazol-4-yl)glycerol 3-phosphate. N-(5'-Phospho-D-1'-ribulosylformimino)-5-amino-1-(5''-phospho-D-ribosyl)-4-imidazolecarboxamide + L-Glutamine <=> D-erythro-1-(Imidazol-4-yl)glycerol 3-phosphate + 1-(5'-Phosphoribosyl)-5-amino-4-imidazolecarboxamide + L-Glutamate (R04558, EC 4.3.2.10). Catalysed by imidazole glycerol-phosphate synthase subunit HisF: ACP90_00620; imidazole glycerol-phosphate synthase subunit HisH: ACP90_00635.
6. D-erythro-1-(Imidazol-4-yl)glycerol 3-phosphate <=> 3-(Imidazol-4-yl)-2-oxopropyl phosphate. D-erythro-1-(Imidazol-4-yl)glycerol 3-phosphate <=> 3-(Imidazol-4-yl)-2-oxopropyl phosphate + H2O (R03457, EC 4.2.1.19). Catalysed by imidazoleglycerol-phosphate dehydratase: ACP90_00645.
7. 3-(Imidazol-4-yl)-2-oxopropyl phosphate <=> L-Histidinol phosphate. L-Histidinol phosphate + 2-Oxoglutarate <=> 3-(Imidazol-4-yl)-2-oxopropyl phosphate + L-Glutamate (R03243, EC 2.6.1.9). Catalysed by histidinol-phosphate aminotransferase: ACP90_00340, ACP90_01460.
8. L-Histidinol phosphate <=> L-Histidinol. L-Histidinol phosphate + H2O <=> L-Histidinol + Orthophosphate (R03013, EC 3.1.3.15). Catalysed by histidinol-phosphatase: ACP90_04520, ACP90_07605.
9. L-Histidinol <=> L-Histidinal. L-Histidinol + NAD+ <=> L-Histidinal + NADH + H+ (R03012, EC 1.1.1.23). Catalysed by histidinol dehydrogenase: ACP90_20335.
10. L-Histidinal <=> L-Histidine. L-Histidinal + H2O + NAD+ <=> L-Histidine + NADH + H+ (R01163, EC 1.1.1.23). Catalysed by histidinol dehydrogenase: ACP90_20335.

Lysine biosynthesis, succinyl-DAP pathway, aspartate => lysine (module M00016, complete in this genome)
1. L-Aspartate <=> 4-Phospho-L-aspartate. ATP + L-Aspartate <=> ADP + 4-Phospho-L-aspartate (R00480, EC 2.7.2.4). Catalysed by aspartate kinase: ACP90_03465.
2. 4-Phospho-L-aspartate <=> L-Aspartate 4-semialdehyde. L-Aspartate 4-semialdehyde + Orthophosphate + NADP+ <=> 4-Phospho-L-aspartate + NADPH + H+ (R02291, EC 1.2.1.11). Catalysed by aspartate-semialdehyde dehydrogenase: ACP90_02910.
3. L-Aspartate 4-semialdehyde <=> (2S,4S)-4-Hydroxy-2,3,4,5-tetrahydrodipicolinate. L-Aspartate 4-semialdehyde + Pyruvate <=> (2S,4S)-4-Hydroxy-2,3,4,5-tetrahydrodipicolinate + H2O (R10147, EC 4.3.3.7). Catalysed by 4-hydroxy-tetrahydrodipicolinate synthase: ACP90_08610, ACP90_18185, ACP90_18360, ACP90_26495.
4. (2S,4S)-4-Hydroxy-2,3,4,5-tetrahydrodipicolinate <=> 2,3,4,5-Tetrahydrodipicolinate. 2,3,4,5-Tetrahydrodipicolinate + NAD+ + H2O <=> (2S,4S)-4-Hydroxy-2,3,4,5-tetrahydrodipicolinate + NADH + H+ (R04198, EC 1.17.1.8). Catalysed by 4-hydroxy-tetrahydrodipicolinate reductase: ACP90_26090. Alternatively: 2,3,4,5-Tetrahydrodipicolinate + NADP+ + H2O <=> (2S,4S)-4-Hydroxy-2,3,4,5-tetrahydrodipicolinate + NADPH + H+ (R04199, EC 1.17.1.8). Catalysed by 4-hydroxy-tetrahydrodipicolinate reductase: ACP90_26090.
5. 2,3,4,5-Tetrahydrodipicolinate <=> N-Succinyl-2-L-amino-6-oxoheptanedioate. Succinyl-CoA + 2,3,4,5-Tetrahydrodipicolinate + H2O <=> CoA + N-Succinyl-2-L-amino-6-oxoheptanedioate (R04365, EC 2.3.1.117). Catalysed by 2,3,4,5-tetrahydropyridine-2,6-dicarboxylate N-succinyltransferase: ACP90_24240.
6. N-Succinyl-2-L-amino-6-oxoheptanedioate <=> N-Succinyl-LL-2,6-diaminoheptanedioate. N-Succinyl-LL-2,6-diaminoheptanedioate + 2-Oxoglutarate <=> N-Succinyl-2-L-amino-6-oxoheptanedioate + L-Glutamate (R04475, EC 2.6.1.17). Catalysed by acetylornithine/N-succinyldiaminopimelate aminotransferase: ACP90_21925; N-succinyldiaminopimelate aminotransferase: ACP90_01900, ACP90_11560.
7. N-Succinyl-LL-2,6-diaminoheptanedioate <=> LL-2,6-Diaminoheptanedioate. N-Succinyl-LL-2,6-diaminoheptanedioate + H2O <=> Succinate + LL-2,6-Diaminoheptanedioate (R02734, EC 3.5.1.18). Catalysed by succinyl-diaminopimelate desuccinylase: ACP90_18665, ACP90_24250.
8. LL-2,6-Diaminoheptanedioate <=> meso-2,6-Diaminoheptanedioate (R02735, EC 5.1.1.7). Catalysed by diaminopimelate epimerase: ACP90_01400.
9. meso-2,6-Diaminoheptanedioate <=> L-Lysine. meso-2,6-Diaminoheptanedioate <=> L-Lysine + CO2 (R00451, EC 4.1.1.20). Catalysed by diaminopimelate decarboxylase: ACP90_01170.

Methionine biosynthesis, aspartate => homoserine => methionine (module M00017, complete in this genome)
1. L-Aspartate <=> 4-Phospho-L-aspartate. Reaction R00480 (ACP90_03465), as in step 1 of module M00016.
2. 4-Phospho-L-aspartate <=> L-Aspartate 4-semialdehyde. Reaction R02291 (ACP90_02910), as in step 2 of module M00016.
3. L-Aspartate 4-semialdehyde <=> L-Homoserine. L-Homoserine + NAD+ <=> L-Aspartate 4-semialdehyde + NADH + H+ (R01773, EC 1.1.1.3). Catalysed by homoserine dehydrogenase: ACP90_16030. Alternatively: L-Homoserine + NADP+ <=> L-Aspartate 4-semialdehyde + NADPH + H+ (R01775, EC 1.1.1.3). Catalysed by homoserine dehydrogenase: ACP90_16030.
4. L-Homoserine <=> O-Succinyl-L-homoserine. Succinyl-CoA + L-Homoserine <=> CoA + O-Succinyl-L-homoserine (R01777, EC 2.3.1.46). Catalysed by homoserine O-acetyltransferase/O-succinyltransferase: metX (ACP90_01450).
5. O-Succinyl-L-homoserine <=> L-Cystathionine. O-Succinyl-L-homoserine + L-Cysteine <=> L-Cystathionine + Succinate (R03260, EC 2.5.1.48). Catalysed by cystathionine gamma-synthase: ACP90_16370.
